Vitamin B6 metabolism in Burkholderia pseudomallei (strain K96243)
Subsystem of Path2Models BMID000000140700, a genome-scale metabolic model of Burkholderia pseudomallei (strain K96243). It holds 18 reactions and 14 genes.
The model assigns no subsystems; reactions are grouped by the KEGG pathway of their KEGG reaction, so a group may be only a fragment of its pathway. Arrows are two-way because the pipeline did not curate directions.

- H2O + pyridoxamine 5'-phosphate(1-) + dioxygen <=> NH4(+) + pyridoxal 5'-phosphate + hydrogen peroxide in the intracellular. Pyridoxamine-5'-phosphate:oxygen oxidoreductase (deaminating) (EC 1.4.3.5), encoded by BPSL0854 or MetaCyc_GJNI_868_MONOMER.
- H2O + dioxygen + pyridoxaminium(1+) <=> NH4(+) + hydrogen peroxide + pyridoxal in the intracellular. Pyridoxamine:oxygen oxidoreductase (deaminating) (EC 1.4.3.5), encoded by BPSL0854.
- H(+) + pyridoxal 5'-phosphate + ADP <=> ATP + pyridoxal in the intracellular. ATP:pyridoxal 5'-phosphotransferase (EC 2.7.1.35), encoded by BPSL2402 or MetaCyc_GJNI_2457_MONOMER.
- dioxygen + pyridoxine <=> hydrogen peroxide + pyridoxal in the intracellular. Pyridoxine:oxygen oxidoreductase (deaminating) (EC 1.1.3.12, 1.4.3.5), encoded by BPSL0854.
- H(+) + pyridoxal + NADPH <=> pyridoxine + NADP(+) in the intracellular. Pyridoxine:NADP+ 4-oxidoreductase (EC 1.1.1.65), encoded by BPSL0854.
- H(+) + pyridoxine 5'-phosphate(2-) + ADP <=> ATP + pyridoxine in the intracellular. ATP:pyridoxine 5'-phosphotransferase (EC 2.7.1.-, 2.7.1.35), encoded by BPSL2402.
- H2O + pyridoxine 5'-phosphate(2-) <=> pyridoxine + phosphate in the intracellular. pyridoxine-5'-phosphate phosphohydrolase (EC 3.1.3.74), encoded by BPSL2402.
- pyridoxal + phosphate <=> pyridoxal 5'-phosphate + H2O in the intracellular. pyridoxal-5'-phosphate phosphohydrolase (EC 3.1.3.74), encoded by BPSL2402.
- dioxygen + pyridoxine 5'-phosphate(2-) <=> pyridoxal 5'-phosphate + hydrogen peroxide in the intracellular. Pyridoxine 5-phosphate:oxygen oxidoreductase (EC 1.4.3.5), encoded by BPSL0854 or MetaCyc_GJNI_868_MONOMER.
- H(+) + pyridoxamine 5'-phosphate(1-) + ADP <=> ATP + pyridoxaminium(1+) in the intracellular. ATP:pyridoxal 5'-phosphotransferase (EC 2.7.1.35), encoded by BPSL2402 or MetaCyc_GJNI_2457_MONOMER.
- H2O + pyridoxamine 5'-phosphate(1-) <=> pyridoxaminium(1+) + phosphate in the intracellular. pyridoxamine-5'-phosphate phosphohydrolase (EC 3.1.3.74), encoded by BPSL2402.
- H(+) + 2 H2O + pyridoxine 5'-phosphate(2-) + phosphate <=> 3-ammonio-2-oxopropyl phosphate(1-) + 1-deoxy-D-xylulose 5-phosphate(2-) in the intracellular. pyridoxine 5'-phosphate synthase (EC 2.6.99.2), encoded by BPSL2426 or MetaCyc_GJNI_2485_MONOMER.
- 2 H(+) + (2S)-2-amino-3-oxo-4-(phosphonatooxy)butanoate <=> 3-ammonio-2-oxopropyl phosphate(1-) + CO(2) in the intracellular. R07406 (EC 1.1.1.262), no gene assigned.
- H2O + 4-(phosphonooxy)-L-threonine <=> 4-hydroxy-L-threonine + phosphate in the intracellular. O-Phospho-4-hydroxy-L-threonine phospho-lyase (adding water) (EC 4.2.3.1), encoded by BPSL1478.
- 2 H(+) + NADH(2-) + (2S)-2-amino-3-oxo-4-(phosphonatooxy)butanoate <=> 4-(phosphonooxy)-L-threonine + NAD(+) in the intracellular. NAD-dependent threonine 4-phosphate dehydrogenase (EC 1.1.1.262), encoded by BPSL0660 or MetaCyc_GJNI_673_MONOMER.
- H(+) + NADH(2-) + (R)-3-hydroxy-2-oxo-4-(phosphonatoooxy)butanoate <=> 4-O-phosphonato-D-erythronate(3-) + NAD(+) in the intracellular. 4-phospho-D-erythronate:NAD+ 2-oxidoreductase (EC 1.1.1.290), no gene assigned.
- H2O + D-erythrose 4-phosphate(2-) + NAD(+) <=> 2 H(+) + NADH(2-) + 4-O-phosphonato-D-erythronate(3-) in the intracellular. D-erythrose 4-phosphate:NAD+ oxidoreductase (EC 1.2.1.72), encoded by MetaCyc_GJNI_3029_MONOMER.
- 2-oxoglutarate + 4-(phosphonooxy)-L-threonine <=> (R)-3-hydroxy-2-oxo-4-(phosphonatoooxy)butanoate + L-glutamate in the intracellular. O-Phospho-4-hydroxy-L-threonine:2-oxoglutarate aminotransferase (EC 2.6.1.52), encoded by BPSL2219 or BPSL2519 or MetaCyc_GJNI_2270_MONOMER or MetaCyc_GJNI_2584_MONOMER.

Genes: BPSL0854, MetaCyc_GJNI_868_MONOMER, BPSL2402, MetaCyc_GJNI_2457_MONOMER, BPSL1478, BPSL0660, MetaCyc_GJNI_673_MONOMER, BPSL2219, BPSL2519, MetaCyc_GJNI_2270_MONOMER, MetaCyc_GJNI_2584_MONOMER, BPSL2426, MetaCyc_GJNI_2485_MONOMER, MetaCyc_GJNI_3029_MONOMER